# Cysteine and methionine metabolism - Brucella abortus bv. 9 C68
KEGG pathway babu00270
Organism: Brucella abortus bv. 9 C68 (Prokaryotes > Bacteria > Alphaproteobacteria > Brucella)
Derived from the reference map by orthology, which does not show that the pathway is active here.
Class: Metabolism > Amino acid metabolism

Cysteine and methionine are sulfur-containing amino acids. Cysteine is synthesized from serine through different pathways in different organism groups. In bacteria and plants, cysteine is converted from serine (via acetylserine) by transfer of hydrogen sulfide. In animals, methionine-derived homocysteine is used as sulfur source and its condensation product with serine (cystathionine) is converted to cysteine. Cysteine is metabolized to pyruvate in multiple routes. Methionine is an essential amino acid, which animals cannot synthesize. In bacteria and plants, methionine is synthesized from aspartate. S-Adenosylmethionine (SAM), synthesized from methionine and ATP, is a methyl group donor in many important transfer reactions including DNA methylation for regulation of gene expression. SAM may also be used to regenerate methionine in the methionine salvage pathway.

## Cysteine biosynthesis, serine => cysteine (module M00021, complete in this genome)
1) L-Serine <=> O-Acetyl-L-serine. L-Serine + Acetyl-CoA <=> O-Acetyl-L-serine + CoA (R00586, EC 2.3.1.30). Catalysed by serine O-acetyltransferase: cysE (DK53_1243).
2) O-Acetyl-L-serine + Hydrogen sulfide => L-Cysteine. O-Acetyl-L-serine + Hydrogen sulfide <=> L-Cysteine + Acetate (R00897, EC 2.5.1.47). Catalysed by cysteine synthase: DK53_1889, DK53_1039.

## Methionine biosynthesis, aspartate => homoserine => methionine (module M00017, partly present)
1) L-Aspartate => 4-Phospho-L-aspartate. ATP + L-Aspartate <=> ADP + 4-Phospho-L-aspartate (R00480, EC 2.7.2.4). Catalysed by aspartate kinase: DK53_1801.
2) 4-Phospho-L-aspartate => L-Aspartate 4-semialdehyde. L-Aspartate 4-semialdehyde + Orthophosphate + NADP+ <=> 4-Phospho-L-aspartate + NADPH + H+ (R02291, EC 1.2.1.11). Catalysed by aspartate-semialdehyde dehydrogenase: asd (DK53_2351).
3) L-Aspartate 4-semialdehyde <=> L-Homoserine. L-Homoserine + NAD+ <=> L-Aspartate 4-semialdehyde + NADH + H+ (R01773, EC 1.1.1.3). Catalysed by homoserine dehydrogenase: DK53_1253. Alternatively: L-Homoserine + NADP+ <=> L-Aspartate 4-semialdehyde + NADPH + H+ (R01775, EC 1.1.1.3). Catalysed by homoserine dehydrogenase: DK53_1253.
4) L-Homoserine <=> O-Succinyl-L-homoserine. Succinyl-CoA + L-Homoserine <=> CoA + O-Succinyl-L-homoserine (R01777, EC 2.3.1.46). Catalysed by homoserine O-succinyltransferase/O-acetyltransferase: metA (DK53_2716).
5) O-Succinyl-L-homoserine => L-Cystathionine. Reaction R03260. No gene is listed for this step.
6) From the product of step 3: L-Homoserine => O-Phospho-L-homoserine. Reaction R01771. No gene is listed for this step.
7) O-Phospho-L-homoserine => L-Cystathionine. Reaction R13363. No gene is listed for this step.
8) L-Cystathionine => L-Homocysteine. L-Cystathionine + H2O <=> L-Homocysteine + Ammonia + Pyruvate (R01286, EC 4.4.1.13). Catalysed by cysteine-S-conjugate beta-lyase: metC (DK53_744).
9) L-Homocysteine => L-Methionine. 5-Methyltetrahydrofolate + L-Homocysteine <=> Tetrahydrofolate + L-Methionine (R00946, EC 2.1.1.13). Catalysed by 5-methyltetrahydrofolate--homocysteine methyltransferase: metH (DK53_198).

## Methionine degradation (module M00035, partly present)
1) L-Methionine => S-Adenosyl-L-methionine. Orthophosphate + Diphosphate + S-Adenosyl-L-methionine <=> ATP + L-Methionine + H2O (R00177, EC 2.5.1.6). Catalysed by S-adenosylmethionine synthetase: metK (DK53_2073).
2) S-Adenosyl-L-methionine => S-Adenosyl-L-homocysteine. Reaction R04858. No gene is listed for this step.
3) S-Adenosyl-L-homocysteine => L-Homocysteine. S-Adenosyl-L-homocysteine + H2O <=> Adenosine + L-Homocysteine (R00192, EC 3.13.2.1). Catalysed by adenosylhomocysteinase: ahcY (DK53_2015).
4) L-Serine + L-Homocysteine => L-Cystathionine. Reaction R01290. No gene is listed for this step.

## Further reactions
- 5'-Methylthioadenosine => 5-Methylthio-D-ribose. 5'-Methylthioadenosine + H2O <=> Adenine + 5-Methylthio-D-ribose (R01401, EC 3.2.2.9). Catalysed by adenosylhomocysteine nucleosidase: DK53_2801.
- 5'-Methylthioadenosine => S-Methyl-5-thio-D-ribose 1-phosphate. 5'-Methylthioadenosine + Orthophosphate <=> Adenine + S-Methyl-5-thio-D-ribose 1-phosphate (R01402, EC 2.4.2.28). Catalysed by purine-nucleoside/S-methyl-5'-thioadenosine phosphorylase / adenosine deaminase: DK53_1486.
- S-Adenosyl-L-homocysteine => S-Ribosyl-L-homocysteine. S-Adenosyl-L-homocysteine + H2O <=> S-Ribosyl-L-homocysteine + Adenine (R00194, EC 3.2.2.9). Catalysed by adenosylhomocysteine nucleosidase: DK53_2801.
- L-Methionine => Methanethiol. L-Methionine + H2O <=> Methanethiol + Ammonia + 2-Oxobutanoate (R00654, EC 4.4.1.11). Catalysed by methionine-gamma-lyase: DK53_1886.
- Methanethiol => L-Methionine. O-Acetyl-L-homoserine + Methanethiol <=> L-Methionine + Acetate (R00651, EC 2.5.1.49). Catalysed by O-acetylhomoserine (thiol)-lyase: DK53_793.
- L-Homoserine => O-Acetyl-L-homoserine. Acetyl-CoA + L-Homoserine <=> CoA + O-Acetyl-L-homoserine (R01776, EC 2.3.1.31). Catalysed by homoserine O-succinyltransferase/O-acetyltransferase: metA.
- O-Acetyl-L-homoserine => L-Homocysteine. O-Acetyl-L-homoserine + Hydrogen sulfide <=> L-Homocysteine + Acetate (R01287, EC 2.5.1.49). Catalysed by O-acetylhomoserine (thiol)-lyase: DK53_793.
- O-Acetyl-L-homoserine => L-Homocysteine. O-Acetyl-L-homoserine + Thiosulfate + Thioredoxin + H+ <=> L-Homocysteine + Sulfite + Thioredoxin disulfide + Acetate (R02026). Catalysed by O-acetylhomoserine (thiol)-lyase: DK53_793.
- 2-Oxobutanoate <=> (S)-2-Aminobutanoate. (S)-2-Aminobutanoate + 2-Oxoglutarate <=> 2-Oxobutanoate + L-Glutamate (R10991, EC 2.6.1.42). Catalysed by branched-chain amino acid aminotransferase: DK53_2550.
- (S)-2-Aminobutanoate => gamma-L-Glutamyl-L-2-aminobutyrate. ATP + L-Glutamate + (S)-2-Aminobutanoate <=> ADP + Orthophosphate + gamma-L-Glutamyl-L-2-aminobutyrate (R10993, EC 6.3.2.2). Catalysed by glutamate---cysteine ligase: DK53_2465.
- gamma-L-Glutamyl-L-2-aminobutyrate => Ophthalmate. ATP + gamma-L-Glutamyl-L-2-aminobutyrate + Glycine <=> ADP + Orthophosphate + Ophthalmate (R10994, EC 6.3.2.3). Catalysed by glutathione synthase: gshB (DK53_2049).
- O-Succinyl-L-homoserine => L-Homocysteine. O-Succinyl-L-homoserine + Hydrogen sulfide <=> L-Homocysteine + Succinate (R01288, EC 2.5.1.-). Catalysed by O-succinylhomoserine sulfhydrylase: metZ (DK53_344).
- L-Cysteine <=> Pyruvate. L-Cysteine + H2O <=> Hydrogen sulfide + Pyruvate + Ammonia (R00782, EC 4.4.1.13). Catalysed by cysteine-S-conjugate beta-lyase: metC.
- 3-Sulfino-L-alanine => 3-Sulfinylpyruvate. 3-Sulfino-L-alanine + 2-Oxoglutarate <=> 3-Sulfinylpyruvate + L-Glutamate (R02619, EC 2.6.1.1). Catalysed by aspartate aminotransferase: DK53_1457.
- Mercaptopyruvate => Pyruvate. Mercaptopyruvate + Thioredoxin <=> Hydrogen sulfide + Pyruvate + Thioredoxin disulfide (R03105, EC 2.8.1.2). Catalysed by thiosulfate/3-mercaptopyruvate sulfurtransferase: DK53_1041.
- L-Cysteine <=> Mercaptopyruvate. L-Cysteine + 2-Oxoglutarate <=> Mercaptopyruvate + Glutamate (R00896, EC 2.6.1.1). Catalysed by aspartate aminotransferase: DK53_1457.
- L-Cysteate <=> 3-Sulfopyruvate. L-Cysteate + 2-Oxoglutarate <=> 3-Sulfopyruvate + L-Glutamate (R02433, EC 2.6.1.1). Catalysed by aspartate aminotransferase: DK53_1457.
- L-Cystine => Thiocysteine. L-Cystine + H2O <=> Pyruvate + Ammonia + Thiocysteine (R02408, EC 4.4.1.13). Catalysed by cysteine-S-conjugate beta-lyase: metC.
- L-Serine => Dehydroalanine. L-Serine <=> Dehydroalanine + H2O (R00590, EC 4.3.1.17). Catalysed by L-serine dehydratase: DK53_1161.
- O-Phospho-L-serine <=> 3-Phosphonooxypyruvate. O-Phospho-L-serine + 2-Oxoglutarate <=> 3-Phosphonooxypyruvate + L-Glutamate (R04173, EC 2.6.1.52). Catalysed by phosphoserine aminotransferase: DK53_1636.
- 3-Phosphonooxypyruvate <=> 3-Phospho-D-glycerate. 3-Phospho-D-glycerate + NAD+ <=> 3-Phosphonooxypyruvate + NADH + H+ (R01513, EC 1.1.1.95). Catalysed by D-3-phosphoglycerate dehydrogenase / 2-oxoglutarate reductase: serA (DK53_1635), DK53_2747.
- O-Phospho-L-serine => L-Cysteine. O-Phospho-L-serine + Hydrogen sulfide <=> L-Cysteine + Orthophosphate (R07274, EC 2.5.1.47). Catalysed by cysteine synthase: DK53_1889, DK53_1039.
- (2R)-3-Sulfolactate <=> 3-Sulfopyruvate. (2R)-3-Sulfolactate + NAD+ <=> 3-Sulfopyruvate + NADH + H+ (R07136, EC 1.1.1.37). Catalysed by malate dehydrogenase: mdh (DK53_1854).

## Modules complete in this genome
- Cysteine biosynthesis, serine => cysteine (M00021)
